Organism: Saccharomyces cerevisiae S288C
Source: YMDB

## Reactions of these enzymes among the pathway's metabolites
1. PA(10:0/16:1(9Z)) + Hydrogen Ion + Cytidine triphosphate => Pyrophosphate + CDP-DG(10:0/16:1(9Z)); enzyme: Phosphatidate cytidylyltransferase (CDS1), Phosphatidate cytidylyltransferase, mitochondrial (TAM41)
2. CDP-DG(10:0/16:1(9Z)) + Glycerol 3-phosphate => PGP(16:0/16:0) + Hydrogen Ion + Cytidine monophosphate; enzyme: CDP-diacylglycerol--glycerol-3-phosphate 3-phosphatidyltransferase (PGS1)
3. PGP(16:0/16:0) + water => phosphate + PG(16:0/16:0); enzyme: Phosphatidylglycerophosphatase GEP4, mitochondrial (GEP4)
4. PG(16:0/16:0) + CDP-DG(16:1(11Z)/26:1(9Z)) => Cytidine monophosphate + Hydrogen Ion + CL(10:0/16:1(9Z)/16:1(11Z)/26:1(9Z)); enzyme: Cardiolipin synthase (CRD1)
5. CL(10:0/16:1(9Z)/16:1(11Z)/26:1(9Z)) => 1-MLCL(0:0/16:0/16:0/16:0); enzyme: Cld1p (N1P9W4)
6. 2-MLCL(16:0/16:0/16:0/0:0) => CL(10:0/16:1(9Z)/16:1(11Z)/26:1(9Z)); enzyme: Taz1p (N1NWI7)

## Proteins
Probable 1-acyl-sn-glycerol-3-phosphate acyltransferase (SLC1, YDL052C, P33333); Glycerol-3-phosphate O-acyltransferase 1 (GPT1, YBL011W, P32784); Glycerol-3-phosphate O-acyltransferase 2 (GPT2, YKR067W, P36148); Lysophospholipid acyltransferase (ALE1, YOR175C, Q08548); CDP-diacylglycerol--glycerol-3-phosphate 3-phosphatidyltransferase (PGS1, YCL004W, P25578); Phosphatidate cytidylyltransferase (CDS1, YBR029C, P38221); Cardiolipin synthase (CRD1, YDL142C, Q07560); Lipase 5 (TGL5, YOR081C, Q12043); Lipase 4 (TGL4, YKR089C, P36165); Phosphatidylglycerophosphatase GEP4, mitochondrial (GEP4, YHR100C, P38812); Taz1p (N1NWI7); Cld1p (N1P9W4); Mitochondrial distribution and morphology protein 35 (MDM35, YKL053C-A, O60200); Mitochondrial distribution and morphology protein 10 (MDM10, YAL010C, P18409); Maintenance of mitochondrial morphology protein 1 (MMM1, YLL006W, P41800); Mitochondrial distribution and morphology protein 34 (MDM34, YGL219C, P53083); Phosphatidate cytidylyltransferase, mitochondrial (TAM41, YGR046W, P53230); Protein UPS1, mitochondrial (UPS1, YLR193C, Q05776); Lysophosphatidic acid:oleoyl-CoA acyltransferase 1 (LOA1, YPR139C, Q06508); Mitochondrial distribution and morphology protein 12 (MDM12, YOL009C, Q92328)

## Metabolites
Coenzyme A; Glycerol 3-phosphate; Pyrophosphate; LPA(16:0/0:0); Cytidine triphosphate; Palmityl-CoA; Dihydroxyacetone phosphate; Cytidine monophosphate; NADPH; NADP; hexadec-2-enoyl-CoA; palmitoyl-CoA; hydron; water; phosphate; PA(16:0/16:1(9Z)); CL(10:0/16:1(9Z)/16:1(11Z)/26:1(9Z)); 1-MLCL(0:0/16:0/16:0/16:0); 2-MLCL(16:0/16:0/16:0/0:0); CDP-DG(10:0/16:1(9Z)); CDP-DG(16:1(11Z)/26:1(9Z)); PA(10:0/16:1(9Z)); PGP(16:0/16:0); PG(16:0/16:0); Glycerone phosphate

Pathway: Cardiolipin Biosynthesis CL(10:0/16:1(9Z)/16:1(11Z)/26:1(9Z)) (PW005485)